Generated from BioCyc Pathway/Genome Database (SystemsBioinformatics/pub-data): L-histidine degradation II
Organism: Pseudomonas putida KT2440
5 reactions and 5 genes.
The model file names no subsystems; reactions are grouped by the subsystem or pathway that their identifiers have in BiGG, VMH, KEGG or MetaCyc, so a group may be only a fragment of its pathway.

- L-histidine => urocanate + ammonium in the CCO-CYTOSOL. L-Histidine ammonia-lyase (EC 4.3.1.3), encoded by PP_5032. BIOCYC: HISTIDINE-AMMONIA-LYASE-RXN
- urocanate + H2O => 4-imidazolone-5-propanoate in the CCO-CYTOSOL. 4,5-Dihydro-4-oxo-5-imidazolepropanoate hydro-lyase (EC 4.2.1.49), encoded by PP_5033. BIOCYC: UROCANATE-HYDRATASE-RXN
- 4-imidazolone-5-propanoate + H2O => N-formimino-L-glutamate in the CCO-CYTOSOL. 4-imidazolone-5-propanoate amidohydrolase (EC 3.5.2.7), encoded by PP_5030. BIOCYC: IMIDAZOLONEPROPIONASE-RXN
- N-formimino-L-glutamate + H2O => N-formyl-L-glutamate + ammonium in the CCO-CYTOSOL. N-formimidoyl-L-glutamate iminohydrolase (EC 3.5.3.13), encoded by PP_5036. BIOCYC: FORMIMINOGLUTAMATE-DEIMINASE-RXN
- N-formyl-L-glutamate + H2O => formate + L-glutamate in the CCO-CYTOSOL. N-formyl-L-glutamate amidohydrolase (EC 3.5.1.68), encoded by PP_5029. BIOCYC: N-FORMYLGLUTAMATE-DEFORMYLASE-RXN